Butanoate metabolism in Methanothermococcus okinawensis (strain DSM 14208 / JCM 11175 / IH1)
Subsystem of Path2Models BMID000000141815, a genome-scale metabolic model of Methanothermococcus okinawensis (strain DSM 14208 / JCM 11175 / IH1). It holds 8 reactions and 21 genes.
The model assigns no subsystems; reactions are grouped by the KEGG pathway of their KEGG reaction, so a group may be only a fragment of its pathway. Arrows are two-way because the pipeline did not curate directions.

1. acetyl-CoA:acetoacetyl-CoA C-acetyltransferase (thioester-hydrolysing, carboxymethyl-forming), EC 2.3.3.10, 4.1.3.5
   H(+) + CoA + (3S)-3-hydroxy-3-methylglutaryl-CoA(5-) <-> acetoacetyl-CoA(4-) + H2O + acetyl-CoA(4-)  (intracellular)
   Genes: METOK_RS07525 [Metok_1480]
   KEGG R01978

2. Acetyl-CoA:acetyl-CoA C-acetyltransferase, EC 2.3.1.16, 2.3.1.9
   CoA + acetoacetyl-CoA(4-) <-> 2 acetyl-CoA(4-)  (intracellular)
   Genes: METOK_RS07520 [Metok_1479]
   KEGG R00238

3. pyruvate:ferredoxin 2-oxidoreductase (CoA-acetylating), EC 1.2.7.-, 1.2.7.1
   H(+) + CO(2) + reduced ferredoxin + acetyl-CoA(4-) <-> CoA + oxidized ferredoxin + pyruvate  (intracellular)
   Genes: porB [Metok_0940] or porA [Metok_0941] or porD [Metok_0942] or METOK_RS04810 [Metok_0943] or METOK_RS05085 [Metok_0996] or MetaCyc_GHB9_976_MONOMER or MetaCyc_GHB9_974_MONOMER or MetaCyc_GHB9_975_MONOMER or MetaCyc_GHB9_977_MONOMER
   KEGG R01196

4. pyruvate:pyruvate acetaldehydetransferase (decarboxylating), EC 2.2.1.6, 4.1.3.18
   H(+) + 2 pyruvate <-> CO(2) + 2-acetyllactate  (intracellular)
   Genes: METOK_RS01215 [Metok_0247] or ilvN [Metok_0248] or METOK_RS08175 [Metok_1612] or MetaCyc_GHB9_248_MONOMER or MetaCyc_GHB9_249_MONOMER or MetaCyc_GHB9_1654_MONOMER
   KEGG R00006, R00226

5. (R)-Malate:NAD+ oxidoreductase (decarboxylating), EC 1.1.1.83
   (R)-malate(2-) + NAD(+) <-> NADH(2-) + CO(2) + pyruvate  (intracellular)
   Genes: MetaCyc_GHB9_827_MONOMER
   KEGG R00215

6. Acetyl-CoA:formate C-acetyltransferase, EC 1.97.1.4, 2.3.1.54
   CoA + pyruvate <-> acetyl-CoA(4-) + formate  (intracellular)
   Genes: porB [Metok_0940] or porA [Metok_0941] or porD [Metok_0942] or METOK_RS04810 [Metok_0943] or METOK_RS05085 [Metok_0996]
   KEGG R00212

7. Succinate:ubiquinone oxidoreductase, EC 1.3.5.1
   succinate(2-) + Ubiquinone <-> Ubiquinol + fumarate(2-)  (intracellular)
   Genes: tfrA [Metok_0260] or tfrB [Metok_1350]
   KEGG R02164

8. R03937, EC 4.2.1.-
   4 H(+) + H2O + trans-glutaconyl-CoA <-> 3 H(+) + 2-Hydroxyglutaryl-CoA  (intracellular)
   Genes: MetaCyc_GHB9_1587_MONOMER
   KEGG R03937